Valine, leucine, and isoleucine metabolism in Streptococcus mutans TCI 173
Subsystem of AGORA2 Streptococcus mutans TCI 173, a genome-scale metabolic model of Streptococcus mutans TCI 173, version 2.01. It holds 26 reactions and 24 genes.

1. (R)-2,3-Dihydroxy-3-methylpentanoate:NADP+ oxidoreductase (23DHMPO), EC 1.1.1.86
   (R)-2,3-Dihydroxy-3-methylpentanoate + NADP+ <-> (R)-3-Hydroxy-3-methyl-2-oxopentanoate + H+ + NADPH  (cytosol)
   Genes: (K97_RS0100955 or ilvC) or (K97_RS0100955 or ilvC)

2. (S)-2-Aceto-2-hydroxybutanoate isomerase (2AHBUTI), EC 1.1.1.86, 5.4.99.3
   (S)-2-Aceto-2-hydroxybutanoate <-> (R)-3-Hydroxy-3-methyl-2-oxopentanoate  (cytosol)
   Genes: (K97_RS0100955 or ilvC) or (K97_RS0100955 or ilvC)

3. acyl-CoA dehydrogenase (Isobutiryl-CoA) (ACOADH2), EC 1.3.8.1
   2 isobutyryl-CoA(4-) + O2 -> 2 2-Methylprop-2-enoyl-CoA + 2 H2O  (cytosol)
   Genes: K97_RS0104245

4. dihydroxy-acid dehydratase (2,3-dihydroxy-3-methylbutanoate) (DHAD1), EC 4.2.1.9
   (R)-2,3-Dihydroxy-3-methylbutanoate -> 3-methyl-2-oxobutanoate + H2O  (cytosol)
   Genes: WP_002265627.1 or K97_RS0109390

5. 3-methyl-2-oxobutanoate synthase (3MOBS), EC 2.3.3.13, 4.1.3.12
   3-Carboxy-3-hydroxy-4-methylpentanoate + CoA + H+ <-> 3-methyl-2-oxobutanoate + Acetyl-CoA + H2O  (cytosol)
   Genes: K97_RS0106105 or I6L88_RS02730

6. Valine Transaminase (VALTA), EC 2.6.1.42, 2.6.1.6
   2-Oxoglutarate + L-valine <-> 3-methyl-2-oxobutanoate + L-glutamate  (cytosol)
   Genes: K97_RS0105350

7. Isoleucine Transaminase (ILETA), EC 2.6.1.42
   2-Oxoglutarate + L-isoleucine <-> 3-methyl-2-oxopentanoate + L-glutamate  (cytosol)
   Genes: K97_RS0105350

8. 2-oxoisovalerate dehydrogenase (acylating; 3-methyl-2-oxopentanoate) (OIVD3), EC 1.2.1.25
   3-methyl-2-oxopentanoate + CoA + NAD+ -> 2-methylbutanoyl-CoA(4-) + CO2 + NADH  (cytosol)

9. (S)-2-methylbutanoyl-CoA:oxygen 2,3-oxidoreductase (ACOAD20), EC 1.3.8.1
   2 2-methylbutanoyl-CoA(4-) + O2 -> 2 2-methylcrotonoyl-CoA(4-) + 2 H2O  (cytosol)
   Genes: K97_RS0104245

10. Leucine Transaminase (LEUTA), EC 2.6.1.42, 2.6.1.6, 2.6.1.67
   2-Oxoglutarate + L-leucine <-> 4-methyl-2-oxopentanoate + L-glutamate  (cytosol)
   Genes: K97_RS0105350

11. 2-oxoisovalerate dehydrogenase (acylating; 4-methyl-2-oxopentaoate) (OIVD1r), EC 1.2.1.25
   4-methyl-2-oxopentanoate + CoA + NAD+ <-> CO2 + Isovaleryl-CoA + NADH  (cytosol)

12. Dihydroxy-acid dehydratase (2,3-dihydroxy-3-methylpentanoate) (DHAD2), EC 4.2.1.9
   (R)-2,3-Dihydroxy-3-methylpentanoate -> 3-methyl-2-oxopentanoate + H2O  (cytosol)
   Genes: WP_002265627.1 or K97_RS0109390

13. (2R,3S)-3-methylmalate:NAD+ oxidoreductase (IPMD2)
   D-erythro-3-Methylmalate + NAD+ -> 2-Oxobutanoate + CO2 + NADH  (cytosol)
   Genes: WP_002262707.1 or WP_025998851.1 or K97_RS0106100

14. (S)-2-Aceto-2-hydroxybutanoate pyruvate-lyase (carboxylating) (ACHBPL), EC 2.2.1.6
   2-Oxobutanoate + Hydroxy ethyl Thiamin diphosphate <-> (S)-2-Aceto-2-hydroxybutanoate + Thiamine diphosphate  (cytosol)
   Genes: (K97_RS0100945 and (ilvN or K97_RS0100950)) or (WP_002267740.1 or I6L88_RS07820)

15. pyruvatethiamin diphosphate acetaldehydetransferase (ACLS_a), EC 2.2.1.6
   H+ + Pyruvate + Thiamine diphosphate -> CO2 + Hydroxy ethyl Thiamin diphosphate  (cytosol)
   Genes: ((ilvN or K97_RS0100950) and K97_RS0100945) or K97_RS0106390 or (K97_RS0106260 and K97_RS0106255) or (I6L88_RS07820 or WP_002267740.1)

16. 2-Acetolactate pyruvate-lyase (carboxylating) (ACLS_b), EC 2.2.1.6
   (S)-2-Acetolactate + Thiamine diphosphate <-> Hydroxy ethyl Thiamin diphosphate + Pyruvate  (cytosol)
   Genes: ((ilvN or K97_RS0100950) and K97_RS0100945) or K97_RS0106390 or (I6L88_RS07820 or WP_002267740.1)

17. acetolactate synthase (ACLS), EC 2.2.1.6
   H+ + 2 Pyruvate -> (S)-2-Acetolactate + CO2  (cytosol)
   Genes: WP_002267740.1 or I6L88_RS07820

18. (S)-2-Acetolactate isomerase (ALACI), EC 5.4.99.3, 1.1.1.86
   (S)-2-Acetolactate <-> 2-Oxo-3-hydroxyisovalerate  (cytosol)
   Genes: K97_RS0100955 or ilvC

19. ketol-acid reductoisomerase (2,3-dihydroxy-3-methylbutanoate) (KARA3), EC 1.1.1.86
   (R)-2,3-Dihydroxy-3-methylbutanoate + NADP+ <-> 2-Oxo-3-hydroxyisovalerate + H+ + NADPH  (cytosol)
   Genes: (K97_RS0100955 or ilvC) or (K97_RS0100955 or ilvC)

20. ketol-acid reductoisomerase (2,3-dihydroxy-3-methylbutanoate) (KARA1), EC 1.1.1.86
   (R)-2,3-Dihydroxy-3-methylbutanoate + NADP+ <-> (S)-2-Acetolactate + H+ + NADPH  (cytosol)
   Genes: (K97_RS0100955 or ilvC) or (K97_RS0100955 or ilvC)

21. Lipoamide synthase (LPAMS), EC 1.2.4.1
   S-Acetyldihydrolipoamide + Thiamine diphosphate -> Hydroxy ethyl Thiamin diphosphate + lipoamide  (cytosol)
   Genes: K97_RS0106260 and K97_RS0106255

22. 3-isopropylmalate dehydrogenase (EC 1.1.1.85) (IPMDr)
   3-Carboxy-2-hydroxy-4-methylpentanoate + NAD+ <-> 3-Carboxy-4-methyl-2-oxopentanoate + H+ + NADH  (cytosol)
   Genes: (WP_025998851.1 or K97_RS0106100 or WP_002262707.1) or (WP_002262707.1 or K97_RS0106100 or WP_025998851.1)

23. 2-Oxo-4-methyl-3-carboxypentanoate decarboxylation (OMCDC), EC 1.1.1.85
   3-Carboxy-4-methyl-2-oxopentanoate + H+ -> 4-methyl-2-oxopentanoate + CO2  (cytosol)
   Genes: WP_002262707.1 or WP_025998851.1 or K97_RS0106100

24. 3-isopropylmalate dehydratase (IPPMIa), EC 4.2.1.33
   3-Carboxy-2-hydroxy-4-methylpentanoate <-> 2-Isopropylmaleate + H2O  (cytosol)
   Genes: (leuD or K97_RS0106090) or (leuC or K97_RS0106095) or ((leuD or K97_RS0106090) and (leuC or K97_RS0106095))

25. 2-isopropylmalate hydratase (IPPMIb), EC 4.2.1.33
   2-Isopropylmaleate + H2O <-> 3-Carboxy-3-hydroxy-4-methylpentanoate  (cytosol)
   Genes: (K97_RS0106090 or leuD) or (K97_RS0106095 or leuC) or ((K97_RS0106090 or leuD) and (K97_RS0106095 or leuC))

26. (2R,3S)-2-methylmalyl-CoA hydro-lyase (2-methylfumaryl-CoA-forming) (MMCOAHL)
   L-erythro-3-Methylmalyl-CoA <-> H2O + H+ + Mesaconyl-CoA  (cytosol)
   Genes: WP_002266868.1